Histidine metabolism in Corynebacterium ureicelerivorans
Subsystem of KBase model GCF_000747315.1, a genome-scale metabolic model of Corynebacterium ureicelerivorans. It holds 14 reactions and 10 genes.
The model file names no subsystems; reactions are grouped by the subsystem or pathway that their identifiers have in BiGG, VMH, KEGG or MetaCyc, so a group may be only a fragment of its pathway.

- 2-Oxoglutarate + L-histidinol-phosphate <-> L-Glutamate + imidazole acetol-phosphate in the cytosol. 5-Amino-2-oxopentanoate:2-oxoglutarate aminotransferase (EC 2.6.1.9), encoded by CUREI_RS03935. KEGG R03243.
- L-Glutamate + Formamide -> H2O + N-Formimino-L-glutamate in the cytosol. N-Formimino-L-glutamate formiminohydrolase (EC 3.5.3.8), encoded by CUREI_RS10440. KEGG R02285.
- H2O + L-histidinol-phosphate -> Phosphate + L-Histidinol in the cytosol. L-Histidinol-phosphate phosphohydrolase (EC 3.1.3.15), encoded by CUREI_RS07530. KEGG R03013.
- H2O + 2 NAD + L-Histidinol -> 2 NADH + 3 H+ + L-Histidine in the cytosol. L-Histidinol:NAD+ oxidoreductase (EC 1.1.1.23), no gene assigned. KEGG R01158.
- L-Histidine -> NH3 + Urocanate in the cytosol. L-histidine ammonia-lyase (urocanate-forming) (EC 4.3.1.3), encoded by CUREI_RS10450. KEGG R01168.
- H+ + 4-Imidazolone-5-propanoate <-> H2O + Urocanate in the cytosol. 4,5-Dihydro-4-oxo-5-imidazolepropanoate hydro-lyase (EC 4.2.1.49), encoded by CUREI_RS10460. KEGG R02914.
- H2O + H+ + 4-Imidazolone-5-propanoate -> N-Formimino-L-glutamate in the cytosol. 4-imidazolone-5-propanoate amidohydrolase (EC 3.5.2.7), encoded by CUREI_RS10465. KEGG R02288.
- H2O + NAD + Imidazole acetaldehyde -> NADH + 2 H+ + 4-Imidazoleacetate in the cytosol. Imidazole acetaldehyde:NAD+ oxidoreductase (EC 1.2.1.3), encoded by CUREI_RS07110 and CUREI_RS09920. KEGG R04065.
- ATP + PRPP -> PPi + H+ + Phosphoribosyl-ATP in the cytosol. 1-(5-phospho-D-ribosyl)-ATP:diphosphate phospho-alpha-D-ribosyl-transferase (EC 2.4.2.17), no gene assigned. KEGG R01071.
- H2O + Phosphoribosyl-ATP -> PPi + 2 H+ + Phosphoribosyl-AMP in the cytosol. Phosphoribosyl-ATP pyrophosphohydrolase (EC 3.6.1.31), encoded by CUREI_RS06015. KEGG R04035.
- H2O + Phosphoribosyl-AMP <-> phosphoribosylformiminoaicar-phosphate in the cytosol. 1-(5-phospho-D-ribosyl)-AMP 1,6-hydrolase (EC 3.5.4.19), encoded by CUREI_RS06015. KEGG R04037.
- H+ + phosphoribosylformiminoaicar-phosphate -> phosphoribulosylformimino-AICAR-phosphate in the cytosol. N-(5'-Phospho-D-ribosylformimino)-5-amino-1- (5''-phospho-D-ribosyl)-4-imidazolecarboxamide ketol-isomerase (EC 5.3.1.16), no gene assigned. KEGG R04640.
- L-Glutamine + phosphoribulosylformimino-AICAR-phosphate -> L-Glutamate + 2 H+ + D-erythro-imidazol-glycerol-phosphate + AICAR in the cytosol. Imidazole-glycerol-3-phosphate synthase (EC 2.4.2.-, 4.1.3.-, 4.3.2.10), encoded by CUREI_RS07535. KEGG R04558.
- D-erythro-imidazol-glycerol-phosphate -> H2O + imidazole acetol-phosphate in the cytosol. D-erythro-1-(Imidazol-4-yl)glycerol 3-phosphate hydro-lyase (EC 4.2.1.19), no gene assigned. KEGG R03457.